# Pyruvate oxidation (SMP0659900)

Organism: Pseudomonas aeruginosa
Category: Metabolite Pathway / Metabolic
Propagated by homology from SMP0402332

## Description
Pyruvate oxidation is a central metabolic process in bacteria that links glycolysis to the tricarboxylic acid (TCA) cycle, enabling the efficient extraction of energy from glucose. This process occurs in the cytoplasm of bacteria and is catalyzed by the enzyme complex pyruvate dehydrogenase. During pyruvate oxidation, pyruvate, a three-carbon molecule, is decarboxylated to form a two-carbon acetyl group, which is then attached to coenzyme A (CoA) to produce acetyl-CoA. This reaction also generates one molecule of NADH through the reduction of NAD⁺, and a molecule of carbon dioxide (CO₂) is released as a byproduct. Acetyl-CoA enters the TCA cycle, where it is further oxidized to release more energy in the form of ATP, NADH, and FADH₂. Pyruvate oxidation is a critical metabolic step, providing both a key substrate for energy generation and building blocks for biosynthetic pathways, such as the synthesis of lipids and other macromolecules. Its regulation is tightly controlled to balance energy production with the metabolic needs of the cell.

## References
PMID 9171401, PMID 10984043